Glycolysis / Gluconeogenesis in an organism or community that the file does not name
Subsystem of SRR9222056.asm1 (Gibbons-Lab/2021_microbiome_course_data), a genome-scale metabolic model of an organism or community that the file does not name. It holds 30 reactions and 44 genes.
The model file names no subsystems; reactions are grouped by the subsystem or pathway that their identifiers have in BiGG, VMH, KEGG or MetaCyc, so a group may be only a fragment of its pathway.

1. 6-phospho-beta-glucosidase (6PHBG), EC 3.2.1.86
   H2O + Salicin 6-phosphate <-> 2-(Hydroxymethyl)phenol + D-Glucose 6-phosphate  (cytosol)
   Genes: k79_103_105

2. Glucose-6-phosphate phosphatase (G6PP), EC 3.1.3.58, 3.1.3.9
   D-Glucose 6-phosphate + H2O -> D-Glucose + Phosphate  (cytosol)
   Genes: k79_141_1 or k79_147_78 or k79_21_21

3. Aldose 1-epimerase (glucose) (GALM1)
   D-Glucose (glc__bD_c) <-> D-Glucose (glc__D_c)  (cytosol)
   Genes: k79_71_52

4. GalMr_2
   Alpha D-glucose <-> D-Glucose  (cytosol)
   Genes: k79_99_8

5. Hexokinase (D-glucose:ATP) (HEX1), EC 2.7.1.1, 2.7.1.2
   ATP + D-Glucose -> ADP + D-Glucose 6-phosphate + H+  (cytosol)
   Genes: k79_108_24 or k79_141_1 or k79_82_13 or k79_95_95

6. Glucose-6-phosphate isomerase (PGI), EC 5.3.1.9
   D-Glucose 6-phosphate <-> D-Fructose 6-phosphate  (cytosol)
   Genes: k79_41_21

7. Glucose 6 phosphate isomerase (G6PI3), EC 5.3.1.9
   Beta D glucose 6 phosphate <-> D-Fructose 6-phosphate  (cytosol)
   Genes: k79_41_21

8. Phosphofructokinase (PFK), EC 2.7.1.11
   ATP + D-Fructose 6-phosphate -> ADP + D-Fructose 1,6-bisphosphate + H+  (cytosol)
   Genes: k79_108_84 or k79_121_47

9. Fructose-bisphosphate aldolase (FBA), EC 4.1.2.13
   D-Fructose 1,6-bisphosphate <-> Dihydroxyacetone phosphate + Glyceraldehyde 3-phosphate  (cytosol)
   Genes: k79_118_23 or k79_95_13

10. Triose-phosphate isomerase (TPI), EC 5.3.1.1
   Dihydroxyacetone phosphate <-> Glyceraldehyde 3-phosphate  (cytosol)
   Genes: k79_125_87 or k79_125_88 or k79_131_45

11. Glyceraldehyde-3-phosphate dehydrogenase (GAPD), EC 1.2.1.12, 1.2.1.59
   Glyceraldehyde 3-phosphate + Nicotinamide adenine dinucleotide + Phosphate <-> 3-Phospho-D-glyceroyl phosphate + H+ + Nicotinamide adenine dinucleotide - reduced  (cytosol)
   Genes: k79_125_85

12. Glyceraldehyde-3-phosphate dehydrogenase (NAD(P)+) (phosphorylating) (GAPDi_nadp), EC 1.2.1.13, 1.2.1.59
   3-Phospho-D-glyceroyl phosphate + H+ + Nicotinamide adenine dinucleotide phosphate - reduced -> Glyceraldehyde 3-phosphate + Nicotinamide adenine dinucleotide phosphate + Phosphate  (cytosol)
   Genes: k79_125_85

13. Phosphoglycerate kinase (PGK), EC 2.7.2.3
   3-Phospho-D-glycerate + ATP <-> 3-Phospho-D-glyceroyl phosphate + ADP  (cytosol)
   Genes: k79_125_87

14. Fructose-bisphosphatase (FBP), EC 3.1.3.11
   D-Fructose 1,6-bisphosphate + H2O -> D-Fructose 6-phosphate + Phosphate  (cytosol)
   Genes: k79_110_37 or k79_125_2 or k79_45_52

15. Glucose-6-phosphateisomerase,glycosome (PGI1c)
   Alpha-D-glucose 6 phosphate <-> D-Fructose 6-phosphate  (cytosol)
   Genes: k79_41_21

16. Alcohol dehydrogenase (ethanol, NADP) (ALCD2y), EC 1.1.1.1, 1.1.1.184, 1.1.1.2, 1.1.1.21, 1.1.1.71
   Ethanol + Nicotinamide adenine dinucleotide phosphate <-> Acetaldehyde + H+ + Nicotinamide adenine dinucleotide phosphate - reduced  (cytosol)
   Genes: k79_103_102 or k79_61_20

17. Enolase (ENO), EC 4.2.1.11
   D-Glycerate 2-phosphate <-> H2O + Phosphoenolpyruvate  (cytosol)
   Genes: k79_158_27

18. Pyruvate kinase (PYK), EC 2.7.1.40
   ADP + H+ + Phosphoenolpyruvate -> ATP + Pyruvate  (cytosol)
   Genes: k79_108_83 or k79_125_228

19. L-lactate dehydrogenase (LDH_L), EC 1.1.1.27
   L-Lactate + Nicotinamide adenine dinucleotide <-> H+ + Nicotinamide adenine dinucleotide - reduced + Pyruvate  (cytosol)
   Genes: k79_103_33 or k79_103_73 or k79_95_94

20. Pyruvate dehydrogenase (PDH), EC 1.2.1.51, 1.2.4.1, 1.8.1.4, 2.3.1.12
   Coenzyme A + Nicotinamide adenine dinucleotide + Pyruvate -> Acetyl-CoA + CO2 + Nicotinamide adenine dinucleotide - reduced  (cytosol)
   Genes: k79_125_173 or k79_71_43

21. Pyruvate-ferredoxin oxidoreductase (POR_syn), EC 1.2.7.1, 1.2.7.11
   Coenzyme A + 2 Oxidized ferredoxin + Pyruvate -> Acetyl-CoA + CO2 + 2 Reduced ferredoxin + H+  (cytosol)
   Genes: k79_93_101

22. Phosphoenolpyruvate synthase (PPS), EC 2.7.9.2
   ATP + H2O + Pyruvate -> AMP + 2 H+ + Phosphoenolpyruvate + Phosphate  (cytosol)
   Genes: k79_108_73

23. Glucose-1-phosphatase (G1PP), EC 3.1.3.10
   D-Glucose 1-phosphate + H2O -> D-Glucose + Phosphate  (cytosol)
   Genes: k79_110_37

24. Glucose-1-phosphatase (G1PPpp), EC 3.1.3.10
   D-Glucose 1-phosphate + H2O -> D-Glucose + Phosphate  (periplasm)
   Genes: k79_55_72

25. Glucose-1-phosphate adenylyltransferase (GLGC), EC 2.7.7.27
   ATP + D-Glucose 1-phosphate + H+ -> ADPglucose + Diphosphate  (cytosol)
   Genes: k79_39_32 or k79_71_18 or k79_71_19 or k79_93_100

26. Glucokinase/hexokinase (glc-A) (GLUKA_1)
   ATP + Alpha D-glucose -> ADP + Alpha-D-glucose 6 phosphate + H+  (cytosol)
   Genes: k79_108_24 or k79_141_1

27. Phosphoglucomutase (PGCM), EC 5.4.2.2, 5.4.2.5
   D-Glucose 1-phosphate <-> Alpha-D-glucose 6 phosphate  (cytosol)
   Genes: k79_99_9

28. Phosphoglycerate mutase (PGM), EC 5.4.2.1, 5.4.2.11, 5.4.2.12
   D-Glycerate 2-phosphate <-> 3-Phospho-D-glycerate  (cytosol)
   Genes: k79_123_4 or k79_158_26

29. 1,4-alpha-glucan branching enzyme (glycogen -> bglycogen) (GLBRAN2), EC 2.4.1.18
   Glycogen C6H10O5 -> Branching glycogen  (cytosol)
   Genes: k79_71_20 or k79_93_119

30. Glycogen debranching enzyme (bglycogen -> glycogen) (GLDBRAN2), EC 2.4.1.18
   Branching glycogen -> Glycogen C6H10O5  (cytosol)
   Genes: k79_123_66 or k79_93_119